Tricarboxylic acid cycle and glyoxylate/dicarboxylate metabolism in Homo sapiens
Subsystem of blankName (saracardoso/Metabolic_Models), a genome-scale metabolic model of Homo sapiens. It holds 47 reactions and 53 genes.

- H+ + oxalosuccinate -> AKG + CO2 in the cytosol. MAR04111 (EC 1.1.1.42), encoded by IDH1 or IDH2. PMID 16489927, 9866202. Closed in the default model.
- H+ + oxalosuccinate -> AKG + CO2 in the mitochondria. MAR04112 (EC 1.1.1.42), encoded by IDH1 or IDH2. PMID 16489927, 9866202. Closed in the default model.
- AKG + H+ + thiamin-PP -> 3-carboxy-1-hydroxypropyl-ThPP + CO2 in the mitochondria. MAR04209 (EC 1.2.4.2), encoded by OGDH or DHTKD1 or OGDHL. PMID 10676873, 3207422. Closed in the default model.
- 3-carboxy-1-hydroxypropyl-ThPP + lipoamide -> S-succinyldihydrolipoamide + thiamin-PP in the mitochondria. MAR06413 (EC 1.2.4.2), encoded by OGDH or DHTKD1 or OGDHL. PMID 10676873. Closed in the default model.
- CoA + S-succinyldihydrolipoamide <-> dihydrolipoamide + succinyl-CoA in the mitochondria. MAR06414 (EC 2.3.1.61), encoded by DLST. PMID 8076640, 9620315.
- acetoacetate + succinyl-CoA -> acetoacetyl-CoA + succinate in the mitochondria. MAR03787 (EC 2.8.3.5), encoded by OXCT1 or OXCT2. PMID 8751852. Closed in the default model.
- CoA + GTP + succinate <-> GDP + Pi + succinyl-CoA in the mitochondria. MAR04147 (EC 6.2.1.4), encoded by (SUCLG1 and SUCLG2) or (SUCLA2 and SUCLG1). PMID 2943604, 3422742, 3956747, 9765291.
- ADP + Pi + succinyl-CoA <-> ATP + CoA + succinate in the mitochondria. MAR04152 (EC 6.2.1.5), encoded by (SUCLG1 and SUCLG2) or (SUCLA2 and SUCLG1). PMID 2943604, 3956747, 9765291.
- fumarate + ubiquinol <-> succinate + ubiquinone in the mitochondria. MAR04652 (EC 1.3.5.1), encoded by SDHA and SDHB and SDHC and SDHD. PMID 2843227.
- FADH2 + fumarate <-> FAD + succinate in the mitochondria. MAR08743 (EC 1.3.5.1), encoded by SDHA and SDHB and SDHC and SDHD.
- AKG + CoA + NAD+ -> CO2 + NADH + succinyl-CoA in the mitochondria. MAR05297 (EC 1.2.4.2), encoded by DLD and OGDH and DLST. PMID 18004749, 18206986, 3207422.
- AKG + H+ + lipoamide -> CO2 + S-succinyldihydrolipoamide in the mitochondria. MAR06411 (EC 1.2.4.2), encoded by OGDH or DHTKD1 or OGDHL. PMID 10676873.
- H+ + oxalosuccinate -> AKG + CO2 in the peroxisome. MAR04113 (EC 1.1.1.42), encoded by IDH1 or IDH2. PMID 16489927, 9866202. Closed in the default model.
- ATP + citrate + CoA -> acetyl-CoA + ADP + OAA + Pi in the cytosol. MAR04149 (EC 2.3.3.8), encoded by ACLY. PMID 1371749, 7417478.
- H+ + NADH + OAA -> malate + NAD+ in the cytosol. MAR04139 (EC 1.1.1.37), encoded by MDH1 or MDH1B. PMID 6625603, 7305925. Closed in the default model.
- fumarate + H2O -> malate in the cytosol. MAR04408 (EC 4.2.1.2), encoded by FH. PMID 7287666. Closed in the default model.
- fumarate + H2O -> malate in the mitochondria. MAR04410 (EC 4.2.1.2), encoded by FH. PMID 7287666. Closed in the default model.
- H+ + NADH + OAA <-> malate + NAD+ in the mitochondria. MAR04141 (EC 1.1.1.37), encoded by MDH2. PMID 6625603, 7305925.
- citrate -> isocitrate in the cytosol. MAR04454 (EC 4.2.1.3), encoded by ACO1 or IREB2. PMID 15263083, 16511074. Closed in the default model.
- isocitrate + NADP+ -> AKG + CO2 + NADPH in the cytosol. MAR00710 (EC 1.1.1.42), encoded by IDH1 or IDH2. PMID 10521434, 15173171. Closed in the default model.
- cis-aconitate + H2O -> citrate in the mitochondria. MAR04458 (EC 4.2.1.3), encoded by ACO2 or ACO1. PMID 15263083, 16511074. Closed in the default model.
- citrate + CoA + H+ <-> acetyl-CoA + H2O + OAA in the mitochondria. MAR04145 (EC 2.3.3.1, 2.3.3.3), encoded by CS. PMID 12549038.
- citrate -> isocitrate in the mitochondria. MAR04456 (EC 4.2.1.3), encoded by ACO2 or ACO1. PMID 15263083, 16511074. Closed in the default model.
- isocitrate + NAD+ -> AKG + CO2 + NADH in the mitochondria. MAR03957 (EC 1.1.1.41), encoded by IDH3G or IDH3B or IDH3A. Closed in the default model.
- isocitrate + NADP+ -> AKG + CO2 + NADPH in the mitochondria. MAR03958 (EC 1.1.1.42), encoded by IDH1 or IDH2. Closed in the default model.
- citrate -> acetate + OAA in the mitochondria. MAR05294 (EC 4.1.-.-), encoded by CLYBL. PMID 11741334. Closed in the default model.
- H+ + hydroxypyruvate + NADPH -> glycerate + NADP+ in the cytosol. MAR04465 (EC 1.1.1.79, 1.1.1.81), encoded by GRHPR. PMID 2689175, 4835376, 8120891, 9463747.
- ATP + glycerate -> 2-phospho-D-glycerate + ADP + H+ in the cytosol. MAR08781, no gene assigned.
- H+ + NADPH + oxalosuccinate -> isocitrate + NADP+ in the cytosol. MAR04585 (EC 1.1.1.42), encoded by IDH1 or IDH2. PMID 10521434, 16489927, 9866202. Closed in the default model.
- H+ + NADPH + oxalosuccinate -> isocitrate + NADP+ in the mitochondria. MAR04586 (EC 1.1.1.42), encoded by IDH1 or IDH2. PMID 10521434, 16489927, 9866202. Closed in the default model.
- H+ + NADPH + oxalosuccinate -> isocitrate + NADP+ in the peroxisome. MAR04587 (EC 1.1.1.42), encoded by IDH1 or IDH2. PMID 10521434, 16489927, 9866202. Closed in the default model.
- H+ + NADH + oxalosuccinate -> isocitrate + NAD+ in the mitochondria. MAR04588 (EC 1.1.1.42), encoded by IDH1 or IDH2. PMID 10521434, 16489927, 18484410, 9866202. Closed in the default model.
- cis-aconitate + H2O -> isocitrate in the mitochondria. MAR04589 (EC 4.2.1.3), encoded by ACO2 or ACO1. PMID 15263083, 16511074. Closed in the default model.
- glycolate + O2 -> glyoxalate + H2O2 in the peroxisome. MAR07706 (EC 1.1.3.15), encoded by HAO1 or HAO2. Closed in the default model.
- glyoxalate + H2O + O2 -> H+ + H2O2 + oxalate in the peroxisome. MAR07704 (EC 1.1.3.15), encoded by HAO1 or HAO2. Closed in the default model.
- ATP + D-xylulose -> ADP + D-xylulose-1-phosphate + H+ in the cytosol. MAR08772 (EC 2.7.1.3), encoded by KHK. Closed in the default model.
- D-xylulose-1-phosphate -> DHAP + glycolaldehyde in the cytosol. MAR08773 (EC 4.1.2.13), encoded by ALDOC or ALDOB or ALDOA or LOC112694756. Closed in the default model.
- glycolaldehyde + H2O + NAD+ -> glycolate + 2 H+ + NADH in the cytosol. MAR08775 (EC 1.2.1.4, 1.2.1.5), encoded by ALDH3B1 or ALDH3A2 or ALDH3A1 or ALDH3B2 or ALDH9A1 or ALDH7A1 or ALDH1A3. Closed in the default model.
- H+ + hydroxypyruvate -> CO2 + glycolaldehyde in the cytosol. MAR08774, no gene assigned. Closed in the default model.
- H+ + hydroxypyruvate -> CO2 + glycolaldehyde in the mitochondria. MAR08777, no gene assigned. Closed in the default model.
- glycolaldehyde + H2O + NAD+ -> glycolate + 2 H+ + NADH in the mitochondria. MAR08778 (EC 1.2.1.3), encoded by ALDH3A2 or ALDH2 or ALDH1B1 or ALDH9A1 or ALDH7A1. Closed in the default model.
- glyoxalate + H+ + NADPH -> glycolate + NADP+ in the mitochondria. MAR08779, encoded by GRHPR.
- glyoxalate + H2O + NAD+ -> 2 H+ + NADH + oxalate in the cytosol. MAR08780 (EC 1.1.1.27), encoded by LDHB or UEVLD or LDHC or LDHAL6A or LDHD or LDHAL6B.
- H+ + hydroxypyruvate + NADH -> glycerate + NAD+ in the cytosol. MAR08782 (EC 1.1.1.79, 1.1.1.81), encoded by GRHPR.
- 3 H+ + 2 hydroxypyruvate + NADH -> NAD+ + 2 (S)-Glycerate in the cytosol. Hydroxypyruvate Reductase (NADH) (EC 1.1.1.27), encoded by (LDHB and LDHA) or LDHB or LDHA or LDHC or LDHAL6A or LDHD or LDHAL6B. PMID 14635115, 5635456.
- NAD+ + malate <-> H+ + NADH + OAA in the peroxisome. Malate Dehydrogenase, Peroxisomal, no gene assigned. PMID 17173541.
- citrate -> acetate + OAA in the cytosol. Citrate Lyase (EC 4.1.3.6), encoded by CLYBL. PMID 11741334. Closed in the default model.